One subsystem of Path2Models BMID000000142419, a genome-scale metabolic model of Desulfosporosinus meridiei (strain ATCC BAA-275 / DSM 13257 / NCIMB 13706 / S10): 1 reaction and 2 genes.
The model assigns no subsystems; reactions are grouped by the KEGG pathway of their KEGG reaction, so a group may be only a fragment of its pathway. Arrows are two-way because the pipeline did not curate directions.

- sedoheptulose 7-phosphate(2-) + 1-deoxy-1-imino-D-erythrose 4-phosphate ⇌ 3-amino-3-deoxy-D-fructose 6-phosphate + D-ribose 5-phosphate in the intracellular. sedoheptulose-7-phosphate:D-glyceraldehyde-3-phosphate glycolaldehydetransferase (EC 2.2.1.-, 2.2.1.1), encoded by Desmer_4529 or Desmer_4530.

Subsystem: Biosynthesis of ansamycins